Histidine metabolism in Streptococcus mutans S1B
Subsystem of AGORA2 Streptococcus mutans S1B, a genome-scale metabolic model of Streptococcus mutans S1B, version 2.01. It holds 16 reactions and 18 genes.

- ATP + 5-Phospho-alpha-D-ribose 1-diphosphate => Diphosphate + 1-(5-Phosphoribosyl)-ATP in the cytosol. ATP phosphoribosyltransferase (EC 2.4.2.17), encoded by 857105.3.1434_2.peg.
- H2O + 1-(5-Phosphoribosyl)-ATP => H+ + Diphosphate + 1-(5-Phosphoribosyl)-AMP in the cytosol. phosphoribosyl-ATP pyrophosphatase (EC 3.6.1.31), encoded by 857105.3.1923_4.peg.
- H2O + 1-(5-Phosphoribosyl)-AMP => 1-(5-Phosphoribosyl)-5-[(5-phosphoribosylamino)methylideneamino]imidazole-4-carboxamide in the cytosol. phosphoribosyl-AMP cyclohydrolase (EC 3.5.4.19), encoded by 857105.3.1924_5.peg.
- 1-(5-Phosphoribosyl)-5-[(5-phosphoribosylamino)methylideneamino]imidazole-4-carboxamide <=> 5-[(5-phospho-1-deoxyribulos-1-ylamino)methylideneamino]-1-(5-phosphoribosyl)imidazole-4-carboxamide in the cytosol. 1-(5-phosphoribosyl)-5-[(5-phosphoribosylamino)methylideneamino)imidazole-4-carboxamide isomerase (EC 5.3.1.16), encoded by 857105.3.1926_6.peg.
- L-glutamine + 5-[(5-phospho-1-deoxyribulos-1-ylamino)methylideneamino]-1-(5-phosphoribosyl)imidazole-4-carboxamide => 5-Amino-1-(5-Phospho-D-ribosyl)imidazole-4-carboxamide + D-erythro-1-(Imidazol-4-yl)glycerol 3-phosphate + L-glutamate + H+ in the cytosol. Imidazole-glycerol-3-phosphate synthase (EC 2.4.2.-), encoded by 857105.3.1440_7.peg.
- D-erythro-1-(Imidazol-4-yl)glycerol 3-phosphate => H2O + 3-(Imidazol-4-yl)-2-oxopropyl phosphate in the cytosol. imidazoleglycerol-phosphate dehydratase (EC 4.2.1.19), encoded by 857105.3.1438_8.peg.
- 2-Oxoglutarate + L-Histidinol phosphate <=> L-glutamate + 3-(Imidazol-4-yl)-2-oxopropyl phosphate in the cytosol. Histidinol-phosphate aminotransferase (EC 2.6.1.9), encoded by 857105.3.1433_9.peg.
- H2O + L-Histidinol phosphate => L-Histidinol + phosphate in the cytosol. histidinol-phosphatase (EC 3.1.3.15), encoded by 857105.3.1799_11.peg.
- H2O + L-Histidinol + 2 NAD+ => 3 H+ + L-histidine + 2 NADH in the cytosol. histidinol dehydrogenase (EC 1.1.1.23), encoded by 857105.3.1436_15.peg.
- H+ + L-histidine => CO2 + Histamine in the cytosol. Histidine Decarboxylase (EC 4.1.1.22, 4.1.1.28), encoded by SMU102_RS05380 or WP_002264585.1.
- L-Histidinol + NAD+ <=> H+ + L-Histidinal + NADH in the cytosol. L-histidinol:NAD+ oxidoreductase, encoded by (SMU102_RS02675 or WP_002263174.1) or (WP_002263174.1 or SMU102_RS02675).
- H2O + L-Histidinal + NAD+ => 2 H+ + L-histidine + NADH in the cytosol. L-histidinal:NAD+ oxidoreductase, encoded by (SMU102_RS02675 or WP_002263174.1) or (WP_002263174.1 or SMU102_RS02675).
- H2O + Indole-3-acetamide => indole-3-acetate + Ammonium in the cytosol. iad[c] amidohydrolase (EC 3.5.1.4), encoded by SMU102_RS01560.
- 4-Imidazolone-5-propanoate + H2O => N-Formimidoyl-L-glutamate + H+ in the cytosol. Imidazolonepropionase (EC 3.5.2.7), encoded by WP_002264930.1 or SMU102_RS03135.
- N-Formimidoyl-L-glutamate + H2O + H+ => Formamide + L-glutamate in the cytosol. formimidoylglutamase (EC 3.5.3.8), encoded by SMU102_RS08460.
- H2O + N-Formyl-L-aspartate <=> L-aspartate + Formate in the cytosol. N-Formyl-L-aspartate amidohydrolase, encoded by SMU102_RS03070.

Genes: 857105.3.1434_2.peg, SMU102_RS08460, SMU102_RS05380, WP_002264585.1, 857105.3.1436_15.peg, SMU102_RS02675, WP_002263174.1, 857105.3.1799_11.peg, 857105.3.1433_9.peg, 857105.3.1440_7.peg, 857105.3.1438_8.peg, SMU102_RS01560, WP_002264930.1, SMU102_RS03135, SMU102_RS03070, 857105.3.1924_5.peg, 857105.3.1923_4.peg, 857105.3.1926_6.peg